Valine, leucine, and isoleucine metabolism in Escherichia coli KTE219
Subsystem of AGORA2 Escherichia coli KTE219, a genome-scale metabolic model of Escherichia coli KTE219, version 2.01. It holds 33 reactions and 38 genes.

reaction | equation | compartment | EC | gene rule | PMID
ACOADH2: acyl-CoA dehydrogenase (Isobutiryl-CoA) | 2 isobutyryl-CoA(4-) + O2 → 2 2-Methylprop-2-enoyl-CoA + 2 H2O | cytosol | 1.3.8.1 | A17C_RS23210 | -
AHCVL: L-2-aminohexanedioate:L-cysteine:L-valine ligase (AMP-forming, valine-inverting) | L-2-aminoadipate(1-) + 3 ATP + L-cysteine + H2O + L-valine ⇌ 3 AMP + delta(L-2-Aminoadipyl)-L-cysteinyl-D-valine + 3 H+ + 3 Diphosphate | cytosol | - | WP_000593255.1 | -
ALAM: (2S)-alpha-Leucine 2,3-aminomutase | L-leucine ⇌ (3R)-beta-Leucine | cytosol | - | A17C_RS13245 or WP_001298341.1 | -
DHAD1: dihydroxy-acid dehydratase (2,3-dihydroxy-3-methylbutanoate) | (R)-2,3-Dihydroxy-3-methylbutanoate → 3-methyl-2-oxobutanoate + H2O | cytosol | 4.2.1.9 | 1181765.3.3941.peg | -
3MOBS: 3-methyl-2-oxobutanoate synthase | 3-Carboxy-3-hydroxy-4-methylpentanoate + CoA + H+ ⇌ 3-methyl-2-oxobutanoate + Acetyl-CoA + H2O | cytosol | 2.3.3.13, 4.1.3.12 | 1181765.3.4865.peg | -
VALTA: Valine Transaminase | 2-Oxoglutarate + L-valine ⇌ 3-methyl-2-oxobutanoate + L-glutamate | cytosol | 2.6.1.42, 2.6.1.6 | 1181765.3.3940_18.peg | -
VPAMTr: Valine-pyruvate aminotransferase, reversible | Pyruvate + L-valine ⇌ 3-methyl-2-oxobutanoate + L-alanine | cytosol | 2.6.1.66 | 1181765.3.3748.peg | -
ILETA: Isoleucine Transaminase | 2-Oxoglutarate + L-isoleucine ⇌ 3-methyl-2-oxopentanoate + L-glutamate | cytosol | 2.6.1.42 | 1181765.3.3940_18.peg | -
OIVD3: 2-oxoisovalerate dehydrogenase (acylating; 3-methyl-2-oxopentanoate) | 3-methyl-2-oxopentanoate + CoA + NAD+ → 2-methylbutanoyl-CoA(4-) + CO2 + NADH | cytosol | 1.2.1.25 | - | -
ACOAD20: (S)-2-methylbutanoyl-CoA:oxygen 2,3-oxidoreductase | 2 2-methylbutanoyl-CoA(4-) + O2 → 2 2-methylcrotonoyl-CoA(4-) + 2 H2O | cytosol | 1.3.8.1 | A17C_RS23210 | -
LEUTA: Leucine Transaminase | 2-Oxoglutarate + L-leucine ⇌ 4-methyl-2-oxopentanoate + L-glutamate | cytosol | 2.6.1.42, 2.6.1.6, 2.6.1.67 | 1181765.3.3940_18.peg | -
OIVD1r: 2-oxoisovalerate dehydrogenase (acylating; 4-methyl-2-oxopentaoate) | 4-methyl-2-oxopentanoate + CoA + NAD+ ⇌ CO2 + Isovaleryl-CoA + NADH | cytosol | 1.2.1.25 | - | -
HIBD: 3 hydroxyisobutyrate dehydrogenase | 3-hydroxy-2-methylpropanoate + NAD+ → 2-methyl-3-oxopropanoate + H+ + NADH | cytosol | 1.1.1.31 | A17C_RS04960 or A17C_RS12890 | -
IPMD2: (2R,3S)-3-methylmalate:NAD+ oxidoreductase | D-erythro-3-Methylmalate + NAD+ → 2-Oxobutanoate + CO2 + NADH | cytosol | - | 1181765.3.4864.peg | -
ACHBPL: (S)-2-Aceto-2-hydroxybutanoate pyruvate-lyase (carboxylating) | 2-Oxobutanoate + Hydroxy ethyl Thiamin diphosphate ⇌ (S)-2-Aceto-2-hydroxybutanoate + Thiamine diphosphate | cytosol | 2.2.1.6 | 1181765.3.3854_7.peg or 1181765.3.3855_6.peg or 1181765.3.3938_6.peg or 1181765.3.3939_7.peg or 1181765.3.4869_6.peg or 1181765.3.4870_7.peg | -
2AHBUTI: (S)-2-Aceto-2-hydroxybutanoate isomerase | (S)-2-Aceto-2-hydroxybutanoate ⇌ (R)-3-Hydroxy-3-methyl-2-oxopentanoate | cytosol | 1.1.1.86, 5.4.99.3 | (A17C_RS05420 or WP_001296589.1) or (A17C_RS05420 or WP_001296589.1) | -
23DHMPO: (R)-2,3-Dihydroxy-3-methylpentanoate:NADP+ oxidoreductase | (R)-2,3-Dihydroxy-3-methylpentanoate + NADP+ ⇌ (R)-3-Hydroxy-3-methyl-2-oxopentanoate + H+ + NADPH | cytosol | 1.1.1.86 | (A17C_RS05420 or WP_001296589.1) or (WP_001296589.1 or A17C_RS05420) | -
KARA2: ketol-acid reductoisomerase (2-Acetolactate) | (S)-2-Aceto-2-hydroxybutanoate + H+ + NADPH ⇌ (R)-2,3-Dihydroxy-3-methylpentanoate + NADP+ | cytosol | 1.1.1.86 | 1181765.3.3944.peg | -
DHAD2: Dihydroxy-acid dehydratase (2,3-dihydroxy-3-methylpentanoate) | (R)-2,3-Dihydroxy-3-methylpentanoate → 3-methyl-2-oxopentanoate + H2O | cytosol | 4.2.1.9 | 1181765.3.3941.peg | -
ACLS_a: pyruvatethiamin diphosphate acetaldehydetransferase | H+ + Pyruvate + Thiamine diphosphate → CO2 + Hydroxy ethyl Thiamin diphosphate | cytosol | 2.2.1.6 | ((A17C_RS05875 or A17C_RS05450 or A17C_RS01075) and (A17C_RS05880 or A17C_RS01070 or A17C_RS05445 or WP_001252744.1)) or (WP_000003820.1 or A17C_RS00885) or WP_000168476.1 | -
ACLS_b: 2-Acetolactate pyruvate-lyase (carboxylating) | (S)-2-Acetolactate + Thiamine diphosphate ⇌ Hydroxy ethyl Thiamin diphosphate + Pyruvate | cytosol | 2.2.1.6 | 1181765.3.3854_7.peg or 1181765.3.3855_6.peg or 1181765.3.3938_6.peg or 1181765.3.3939_7.peg or 1181765.3.4869_6.peg or 1181765.3.4870_7.peg | -
ACLS: acetolactate synthase | H+ + 2 Pyruvate → (S)-2-Acetolactate + CO2 | cytosol | 2.2.1.6 | WP_000168476.1 | -
ALACI: (S)-2-Acetolactate isomerase | (S)-2-Acetolactate ⇌ 2-Oxo-3-hydroxyisovalerate | cytosol | 5.4.99.3, 1.1.1.86 | 1181765.3.3944.peg | -
KARA3: ketol-acid reductoisomerase (2,3-dihydroxy-3-methylbutanoate) | (R)-2,3-Dihydroxy-3-methylbutanoate + NADP+ ⇌ 2-Oxo-3-hydroxyisovalerate + H+ + NADPH | cytosol | 1.1.1.86 | 1181765.3.3944.peg | -
KARA1: ketol-acid reductoisomerase (2,3-dihydroxy-3-methylbutanoate) | (R)-2,3-Dihydroxy-3-methylbutanoate + NADP+ ⇌ (S)-2-Acetolactate + H+ + NADPH | cytosol | 1.1.1.86 | 1181765.3.3944.peg | -
LPAMS: Lipoamide synthase | S-Acetyldihydrolipoamide + Thiamine diphosphate → Hydroxy ethyl Thiamin diphosphate + lipoamide | cytosol | 1.2.4.1 | WP_000003820.1 or A17C_RS00885 | -
IPMDr: 3-isopropylmalate dehydrogenase (EC 1.1.1.85) | 3-Carboxy-2-hydroxy-4-methylpentanoate + NAD+ ⇌ 3-Carboxy-4-methyl-2-oxopentanoate + H+ + NADH | cytosol | 1.1.1.85 | 1181765.3.4864.peg | -
OMCDC: 2-Oxo-4-methyl-3-carboxypentanoate decarboxylation | 3-Carboxy-4-methyl-2-oxopentanoate + H+ → 4-methyl-2-oxopentanoate + CO2 | cytosol | 1.1.1.85 | - | -
IPPMIa: 3-isopropylmalate dehydratase | 3-Carboxy-2-hydroxy-4-methylpentanoate ⇌ 2-Isopropylmaleate + H2O | cytosol | 4.2.1.33 | 1181765.3.4862_16.peg or 1181765.3.4863_15.peg | -
IPPMIb: 2-isopropylmalate hydratase | 2-Isopropylmaleate + H2O ⇌ 3-Carboxy-3-hydroxy-4-methylpentanoate | cytosol | 4.2.1.33 | 1181765.3.4862_16.peg or 1181765.3.4863_15.peg | -
MACCOAT: 2-Methylacetyl-CoA thiolase | 2-methylacetoacetyl-CoA(4-) + CoA → Acetyl-CoA + Propanoyl-CoA | cytosol | 2.3.1.16 | WP_001774008.1 or A17C_RS04965 or WP_001540252.1 or A17C_RS12885 | -
MMCOAHL: (2R,3S)-2-methylmalyl-CoA hydro-lyase (2-methylfumaryl-CoA-forming) | L-erythro-3-Methylmalyl-CoA ⇌ H2O + H+ + Mesaconyl-CoA | cytosol | - | A17C_RS04960 or A17C_RS12890 | -
MMSAD2: methylmalonate-semialdehyde dehydrogenase (propanol) | CoA + NAD+ + Propanal → H+ + NADH + Propanoyl-CoA | cytosol | 1.2.1.27 | A17C_RS14510 or A17C_RS03010 | -